SRR9275557.asm1 (Gibbons-Lab/2021_microbiome_course_data): Purine metabolism
Organism: an organism or community that the file does not name
12 reactions and 9 genes.
The model file names no subsystems; reactions are grouped by the subsystem or pathway that their identifiers have in BiGG, VMH, KEGG or MetaCyc, so a group may be only a fragment of its pathway.

- DGDP + H+ + Phosphoenolpyruvate → DGTP + Pyruvate in the cytosol. DGTP:pyruvate 2-O-phosphotransferase, cytosol (EC 2.7.1.40), encoded by k141_55_140. Rhea 30791, 30792; KEGG R01858; MetaNetX MNXR95613.
- ATP + Reduced FMN → DATP + FMN C17H19N4O9P + H2O in the cytosol. ANTDR, encoded by k141_17_11.
- ADP + ATP + 4 H+ → P1,P3-Bis(5-adenosyl) triphosphate + Diphosphate in the cytosol. AP3S, encoded by k141_17_117.
- H2O + P1,P3-Bis(5-adenosyl) triphosphate → ADP + AMP + 5 H+ in the cytosol. TPHAP, no gene assigned.
- Allantoate + H2O ⇌ (-)-Ureidoglycolate + Urea in the cytosol. ATAH_1, no gene assigned.
- ATP + Deoxyguanosine → ADP + DGMP + H+ in the cytosol. Deoxyguanosine kinase (EC 2.7.1.113, 2.7.1.145, 2.7.1.74), encoded by k141_52_28. Rhea 19201, 19202; KEGG R01967; MetaNetX MNXR97323.
- ATP + GTP + 6 H+ → AMP + PppGpp in the cytosol. GDPDPKE, encoded by k141_25_43 or k141_33_14.
- H2O + PppGpp → 8 H+ + Phosphate + Guanosine 3',5'-bis(diphosphate) in the cytosol. GDTPR, encoded by k141_25_43 or k141_55_109.
- H2O + PppGpp → GTP + 7 H+ + Diphosphate in the cytosol. PPGPPDPE, encoded by k141_33_14.
- Guanosine + H2O → Guanine + D-Ribose in the cytosol. Ribosylpyrimidine nucleosidase (EC 3.2.2.1, 3.2.2.8), encoded by k141_36_143 or k141_42_18. Rhea 30771, 30772; KEGG R01677; MetaNetX MNXR100392.
- Reduced FMN + GTP → DGTP + FMN C17H19N4O9P + H2O in the cytosol. RNTR2_2, encoded by k141_17_11.
- DADP + H+ + Phosphoenolpyruvate → DATP + Pyruvate in the cytosol. DATP:pyruvate O2-phosphotransferase Purine metabolism EC:2.7.1.40, encoded by k141_55_140. Rhea 30727, 30728; KEGG R01138; MetaNetX MNXR97145.